One subsystem of AGORA2 Blautia nov ERR2221143, a genome-scale metabolic model of Blautia nov ERR2221143, version 2.01: 11 reactions and 13 genes.

- L-aspartate + ATP => 4-Phospho-L-aspartate + ADP in the cytosol. aspartate kinase, irreversible, encoded by ERR2221143.contigs.RAST.CDS.2987 or ERR2221143.contigs.RAST.CDS.808.
- L-Aspartate 4-semialdehyde + NADP+ + phosphate <=> 4-Phospho-L-aspartate + H+ + NADPH in the cytosol. aspartate-semialdehyde dehydrogenase (EC 1.2.1.11), encoded by ERR2221143.contigs.RAST.CDS.1876.
- L-serine + 5,6,7,8-Tetrahydrofolate <=> Glycine + H2O + 5,10-Methylenetetrahydrofolate in the cytosol. Glycine Hydroxymethyltransferase, Reversible (EC 2.1.2.1), encoded by ERR2221143.contigs.RAST.CDS.2213.
- L-threonine <=> Acetaldehyde + Glycine in the cytosol. Threonine Aldolase (EC 4.1.2.5), encoded by ERR2221143.contigs.RAST.CDS.872.
- L-homoserine + NAD+ <=> L-Aspartate 4-semialdehyde + H+ + NADH in the cytosol. homoserine dehydrogenase (NADH) (EC 1.1.1.3), encoded by ERR2221143.contigs.RAST.CDS.2989 or ERR2221143.contigs.RAST.CDS.1398.
- L-homoserine + NADP+ <=> L-Aspartate 4-semialdehyde + H+ + NADPH in the cytosol. homoserine dehydrogenase (NADPH) (EC 1.1.1.3), encoded by ERR2221143.contigs.RAST.CDS.1398 or ERR2221143.contigs.RAST.CDS.2989.
- 3-Phospho-D-glycerate + NAD+ <=> 3-phosphonatooxypyruvate(3-) + H+ + NADH in the cytosol. 3-Phospho-D-glycerateNAD+ 2-oxidoreductase (EC 1.1.1.95), encoded by ERR2221143.contigs.RAST.CDS.1842 or ERR2221143.contigs.RAST.CDS.350.
- 3-phosphonatooxypyruvate(3-) + L-glutamate => 2-Oxoglutarate + O-Phospho-L-serine in the cytosol. Phosphoserine Transaminase (EC 2.6.1.52), encoded by ERR2221143.contigs.RAST.CDS.1841.
- H2O + O-phosphonato-L-homoserine(2-) => phosphate + L-threonine in the cytosol. Threonine Synthase (EC 4.2.3.1), encoded by ERR2221143.contigs.RAST.CDS.2615.
- NAD+ + L-threonine => L-2-amino-3-oxobutanoic acid + H+ + NADH in the cytosol. L-threonine dehydrogenase (EC 1.1.1.103), encoded by ERR2221143.contigs.RAST.CDS.2396.
- L-threonine => 2-Oxobutanoate + Ammonium in the cytosol. L-Threonine Deaminase (EC 4.3.1.19), encoded by ERR2221143.contigs.RAST.CDS.3116.

Subsystem: Glycine, serine, alanine, and threonine metabolism